# Nitrotoluene degradation - Bordetella bronchiseptica RB50
KEGG pathway bbr00633
Organism: Bordetella bronchiseptica RB50 (Prokaryotes > Bacteria > Betaproteobacteria > Bordetella)
Genes are placed on KEGG's reference pathway by orthology. The organism may not use every step.
Class: Metabolism > Xenobiotics biodegradation and metabolism

## Reactions
  Trinitrotoluene => 4-Hydroxylamino-2,6-dinitrotoluene. Trinitrotoluene + 2 NADPH + 2 H+ <=> 4-Hydroxylamino-2,6-dinitrotoluene + 2 NADP+ + H2O (R08014, EC 1.-.-.-). Catalysed by N-ethylmaleimide reductase: BB1606, nemA (BB1765), BB2750.
  Trinitrotoluene => 4-Hydroxylamino-2,6-dinitrotoluene. Trinitrotoluene + 2 NADH + 2 H+ <=> 4-Hydroxylamino-2,6-dinitrotoluene + 2 NAD+ + H2O (R08017, EC 1.-.-.-). Catalysed by N-ethylmaleimide reductase: BB1606, nemA, BB2750.
  Trinitrotoluene => 2-Hydroxylamino-4,6-dinitrotoluene. Trinitrotoluene + 2 NADH + 2 H+ <=> 2-Hydroxylamino-4,6-dinitrotoluene + 2 NAD+ + H2O (R08042, EC 1.-.-.-). Catalysed by N-ethylmaleimide reductase: BB1606, nemA, BB2750.
  2,4-Dinitrotoluene => 4-Methyl-5-nitrocatechol. 2,4-Dinitrotoluene + NADH + Oxygen + H+ <=> 4-Methyl-5-nitrocatechol + NAD+ + Nitrite (R09233, EC 1.14.12.24). Catalysed by naphthalene 1,2-dioxygenase ferredoxin component: ndoA (BB1586).
